Pathway: Naphthalene degradation - Clostridium perfringens 13
KEGG pathway cpe00626
Organism: Clostridium perfringens 13 (Prokaryotes > Bacteria > Clostridia > Clostridium)
Genes are placed on KEGG's reference pathway by orthology. The organism may not use every step.
Class: Metabolism > Xenobiotics biodegradation and metabolism

[Reactions]
  1-Hydroxymethylnaphthalene => 1-Naphthaldehyde. 1-Hydroxymethylnaphthalene + NAD+ <=> 1-Naphthaldehyde + NADH + H+ (R06917, EC 1.1.1.1). Catalysed by acetaldehyde dehydrogenase / alcohol dehydrogenase: CPE2531; alcohol dehydrogenase: CPE0449.
  (2-Naphthyl)methanol => 2-Naphthaldehyde. (2-Naphthyl)methanol + NAD+ <=> 2-Naphthaldehyde + NADH + H+ (R06927, EC 1.1.1.1). Catalysed by acetaldehyde dehydrogenase / alcohol dehydrogenase: CPE2531; alcohol dehydrogenase: CPE0449.
